Phenylalanine metabolism in Christensenella minuta (metagenomic species pangenome msp_1300c)
Subsystem of Gut microbiome atlas model msp_1300c, a genome-scale metabolic model of Christensenella minuta (metagenomic species pangenome msp_1300c). It holds 7 reactions.
The model file names no subsystems; reactions are grouped by the subsystem or pathway that their identifiers have in BiGG, VMH, KEGG or MetaCyc, so a group may be only a fragment of its pathway.

1. L-Phenylalanine:2-oxoglutarate aminotransferase, EC 2.6.1.1, 2.6.1.1, 2.6.1.9, 2.6.1.5, 2.6.1.57, 2.6.1.58, 2.6.1.9
   2-Oxoglutarate + L-Phenylalanine <=> L-Glutamate + Phenylpyruvate  (cytosol)

2. Phenylpropanoate:NAD+ delta2-oxidoreductase, EC 1.3.1.31
   NADH + H+ + (E)-Cinnamate => NAD + Phenylpropanoate  (cytosol)

3. 3-phenylpropanoate,NADH:oxygen oxidoreductase (2,3-hydroxylating), EC 1.14.12.19, 1.14.12.-
   NADH + O2 + H+ + Phenylpropanoate => NAD + cis-3-(3-carboxyethyl)-3,5-cyclohexadiene-1,2-diol  (cytosol)

4. Phenylglyoxylate:NAD+ oxidoreductase, EC 1.2.1.58
   NAD + CoA + Benzoylformate => NADH + CO2 + Benzoyl-CoA  (cytosol)

5. Phenylacetate:CoA ligase, EC 6.2.1.30
   ATP + CoA + PACT => PPi + AMP + Phenylacetyl-CoA  (cytosol)

6. trans-Cinnamate,NADH:oxygen oxidoreductase (2,3-hydroxylating), EC 1.14.12.19, 1.14.12.-
   NADH + O2 + H+ + (E)-Cinnamate => NAD + cis-3-(3-Carboxyethenyl)-3,5-cyclohexadiene-1,2-diol  (cytosol)

7. (S)-3-hydroxyacyl-CoA:NAD+ oxidoreductase, EC 1.1.1.35
   NADH + H+ + 3-Oxoadipyl-CoA => NAD + (3S)-3-Hydroxyadipyl-CoA  (cytosol)